# Cardiolipin Biosynthesis CL(20:2(11Z,14Z)/14:0/22:5(7Z,10Z,13Z,16Z,19Z)/18:0) (SMP0220585)

Organism: Homo sapiens
Category: Metabolite Pathway / Metabolic

## Description
Cardiolipin (CL) is an important component of the inner mitochondrial membrane where it constitutes about 20% of the total lipid composition. It is essential for the optimal function of numerous enzymes that are involved in mitochondrial energy metabolism (Wikipedia). Cardiolipin biosynthesis occurs mainly in the mitochondria, but there also exists an alternative synthesis route for CDP-diacylglycerol that takes place in the endoplasmic reticulum. This second route may supplement this pathway. All membrane-localized enzymes are coloured dark green in the image. First, dihydroxyacetone phosphate (or glycerone phosphate) from glycolysis is used by the cytosolic enzyme glycerol-3-phosphate dehydrogenase [NAD(+)] to synthesize sn-glycerol 3-phosphate. Second, the mitochondrial outer membrane enzyme glycerol-3-phosphate acyltransferase esterifies an acyl-group to the sn-1 position of sn-glycerol 3-phosphate to form 1-acyl-sn-glycerol 3-phosphate (lysophosphatidic acid or LPA). Third, the enzyme 1-acyl-sn-glycerol-3-phosphate acyltransferase converts LPA into phosphatidic acid (PA or 1,2-diacyl-sn-glycerol 3-phosphate) by esterifying an acyl-group to the sn-2 position of the glycerol backbone. PA is then transferred to the inner mitochondrial membrane to continue cardiolipin synthesis. Fourth, magnesium-dependent phosphatidate cytidylyltransferase catalyzes the conversion of PA into CDP-diacylglycerol. Fifth, CDP-diacylglycerol--glycerol-3-phosphate 3-phosphatidyltransferase synthesizes phosphatidylglycerophosphate (PGP). Sixth, phosphatidylglycerophosphatase and protein-tyrosine phosphatase dephosphorylates PGP to form phosphatidylglycerol (PG). Last, cardiolipin synthase catalyzes the synthesis of cardiolipin by transferring a phosphatidyl group from a second CDP-diacylglycerol to PG. It requires a divalent metal cation cofactor.

## Reactions among these elements
1. Dihydroxyacetone phosphate + NADH => Glycerol 3-phosphate + NAD; catalyst: Glycerol-3-phosphate dehydrogenase [NAD(+)], cytoplasmic (GPD1)
2. Eicosadienoyl-CoA + Glycerol 3-phosphate => Coenzyme A + LysoPA(20:2(11Z,14Z)/0:0); catalyst: Glycerol-3-phosphate acyltransferase (GPAM)

## Proteins
Glycerol-3-phosphate dehydrogenase [NAD(+)], cytoplasmic (GPD1, P21695); 1-Acyl-sn-glycerol-3-phosphate acyltransferase epsilon (AGPAT5, Q9NUQ2); Phosphatidate cytidylyltransferase 2 (CDS2, O95674); CDP-diacylglycerol--glycerol-3-phosphate 3-phosphatidyltransferase, mitochondrial (PGS1, Q32NB8); Phosphatidylglycerophosphatase and protein-tyrosine phosphatase 1 (PTPMT1, Q8WUK0); Cardiolipin synthase (CRLS1, Q9UJA2); Glycerol-3-phosphate acyltransferase

## Genes in the diagram
GPAM

## Metabolites
CDP-DG(22:5(7Z,10Z,13Z,16Z,19Z)/18:0); Coenzyme A; Cytidine monophosphate; Cytidine triphosphate; Dihydroxyacetone phosphate; Eicosadienoyl-CoA; Glycerol 3-phosphate; Hydrogen Ion; LysoPA(20:2(11Z,14Z)/0:0); NAD; NADH; PA(20:2(11Z,14Z)/14:0); PG(16:0/16:0); Phosphate; Pyrophosphate; Tetradecanoyl-CoA ; Water

## References
PMID 16678169, PMID 21173190, PMID 22409430, PMID 18238778, PMID 24549054, PMID 7772607, PMID 14702039, PMID 17974005